KBase model GCF_000046705.1: Glycine, serine and threonine metabolism
Organism: Bartonella henselae str. Houston-1
15 reactions and 14 genes.
The model file names no subsystems; reactions are grouped by the subsystem or pathway that their identifiers have in BiGG, VMH, KEGG or MetaCyc, so a group may be only a fragment of its pathway.

1. ATP:L-aspartate 4-phosphotransferase, EC 2.7.2.4
   ATP + L-Aspartate ⇌ ADP + 4-Phospho-L-aspartate  (cytosol)
   Genes: BH_RS01970
   KEGG R00480

2. L-Aspartate-4-semialdehyde:NADP+ oxidoreductase (phosphorylating), EC 1.2.1.11
   NADPH + H+ + 4-Phospho-L-aspartate → NADP + Phosphate + L-Aspartate4-semialdehyde  (cytosol)
   Genes: BH_RS06265
   KEGG R02291

3. L-Homoserine:NAD+ oxidoreductase, EC 1.1.1.3
   NAD + L-Homoserine ⇌ NADH + H+ + L-Aspartate4-semialdehyde  (cytosol)
   Genes: BH_RS04880 and BH_RS06310
   KEGG R01773

4. L-Homoserine:NADP+ oxidoreductase, EC 1.1.1.3
   NADP + L-Homoserine ⇌ NADPH + H+ + L-Aspartate4-semialdehyde  (cytosol)
   Genes: BH_RS06310 and BH_RS04880
   KEGG R01775

5. glycine:oxygen oxidoreductase (deaminating), EC 1.4.3.19, 1.4.3.2, 1.4.3.3
   H2O + O2 + Glycine → NH3 + H2O2 + Glyoxalate  (cytosol)
   Genes: BH_RS02405
   KEGG R00366

6. ATP:L-homoserine O-phosphotransferase, EC 2.7.1.39
   ATP + L-Homoserine ⇌ ADP + H+ + O-Phospho-L-homoserine  (cytosol)
   Genes: BH_RS02170
   KEGG R01771

7. O-phospho-L-homoserine phosphate-lyase (adding water;L-threonine-forming), EC 4.2.3.1, 4.2.99.2
   H2O + O-Phospho-L-homoserine → Phosphate + L-Threonine  (cytosol)
   Genes: BH_RS02200
   KEGG R01466

8. L-threonine ammonia-lyase (2-oxobutanoate-forming), EC 4.3.1.19
   L-Threonine → NH3 + 2-Oxobutyrate  (cytosol)
   Genes: BH_RS05225
   KEGG R00996

9. 3-Phosphoserine:2-oxoglutarate aminotransferase, EC 2.6.1.52
   2-Oxoglutarate + phosphoserine ⇌ L-Glutamate + 3-Phosphonooxypyruvate  (cytosol)
   Genes: BH_RS01840
   KEGG R04173

10. L-serine ammonia-lyase, EC 4.2.1.13, 4.3.1.17, 4.3.1.19
   L-Serine ⇌ NH3 + Pyruvate  (cytosol)
   Genes: BH_RS03045
   KEGG R00220

11. dihydrolipoylprotein:NAD+ oxidoreductase, EC 1.8.1.4
   NAD + Dihydrolipolprotein ⇌ NADH + H+ + Lipoylprotein  (cytosol)
   Genes: (BH_RS06235 and BH_RS06230) or BH_RS06235
   KEGG R03815

12. glycine:lipoylprotein oxidoreductase (decarboxylating and acceptor-aminomethylating), EC 1.4.4.2
   Glycine + H+ + Lipoylprotein → CO2 + S-Aminomethyldihydrolipoylprotein  (cytosol)
   Genes: BH_RS06230
   KEGG R03425

13. S-aminomethyldihydrolipoylprotein:(6S)-tetrahydrofolate aminomethyltransferase (ammonia-forming), EC 2.1.2.10
   Tetrahydrofolate + S-Aminomethyldihydrolipoylprotein → NH3 + 5-10-Methylenetetrahydrofolate + Dihydrolipolprotein  (cytosol)
   Genes: BH_RS06235 and BH_RS06240
   KEGG R04125

14. 5,10-Methylenetetrahydrofolate:glycine hydroxymethyltransferase, EC 2.1.2.1
   H2O + Glycine + 5-10-Methylenetetrahydrofolate ⇌ L-Serine + Tetrahydrofolate  (cytosol)
   Genes: BH_RS03705
   KEGG R00945

15. L-serine hydro-lyase [adding 1-C-(indol-3-yl)glycerol 3-phosphate; L-tryptophan and glyceraldehyde-3-phosphate-forming], EC 4.2.1.20
   L-Serine + Indoleglycerol phosphate → H2O + L-Tryptophan + Glyceraldehyde3-phosphate  (cytosol)
   KEGG R02722